Geraniol degradation in an organism or community that the file does not name
Subsystem of draftMeliloti (diCenzo-GC/Tn-Core), a genome-scale metabolic model of an organism or community that the file does not name. It holds 5 reactions and 5 genes.
The model file names no subsystems; reactions are grouped by the subsystem or pathway that their identifiers have in BiGG, VMH, KEGG or MetaCyc, so a group may be only a fragment of its pathway.

1. rxn07875 (rxn07875_c0), EC 1.2.1.-, 1.2.1.86
   H2O + NAD + Geranial <=> 2 H+ + NADH + Geranic acid  (cytosol)
   Genes: smc04410
   Note: PROTEIN_ASSOCIATION:smc04410

2. 3 hydroxy 3 4 methylpent 3 en 1 ylglutaryl CoA acetate lyase 7 methyl 3 oxooct 6 enoyl CoA forming (rxn07879_c0), EC 4.1.3.26, 4.1.3.4
   3-Hydroxy-3-(4-methylpent-3-en-1-yl)glutaryl-CoA <=> Acetate + 7-Methyl-3-oxo-6-octenoyl-CoA  (cytosol)
   Genes: smb20299
   Note: PROTEIN_ASSOCIATION:smb20299

3. rxn07876 (rxn07876_c0), EC 1.2.1.-
   H2O + NAD + (R)-(+)-Citronellal <=> 2 H+ + NADH + Citronellate  (cytosol)
   Genes: smc04410
   Note: PROTEIN_ASSOCIATION:smc04410

4. rxn07885 (rxn07885_c0), EC 1.2.1.-
   H2O + NAD + (S)-(-)-Citronellal <=> 2 H+ + NADH + Citronellate  (cytosol)
   Genes: smc04410
   Note: PROTEIN_ASSOCIATION:smc04410

5. 3-hydroxy-5-methylhex-4-enoyl-CoA:NAD+ oxidoreductase (rxn07883_c0), EC 1.1.1.35
   NAD + 3-Hydroxy-5-methylhex-4-enoyl-CoA <=> H+ + NADH + 5-Methyl-3-oxo-4-hexenoyl-CoA  (cytosol)
   Genes: smc01638 or sma1452 or smc02227
   Note: PROTEIN_ASSOCIATION:(smc01638 or sma1452 or smc02227)